Butanoate metabolism in Lacticaseibacillus paracasei subsp. paracasei Lpp17
Subsystem of Lactobacillus paracasei subsp. paracasei Lpp17 (Tjmoutinho/Lactobacillus), a genome-scale metabolic model of Lacticaseibacillus paracasei subsp. paracasei Lpp17. It holds 5 reactions and 4 genes.
The model file names no subsystems; reactions are grouped by the subsystem or pathway that their identifiers have in BiGG, VMH, KEGG or MetaCyc, so a group may be only a fragment of its pathway.

1. (R,R)-Butane-2,3-diol:NAD+ oxidoreductase (rxn02112_c), EC 1.1.1.4
   NAD + BDOH <=> NADH + H+ + ACTN  (cytosol)
   Genes: 1256220_._3_._peg_._1957

2. (R)-Acetoin racemase (rxn02115_c), EC 5.1.2.4
   ACTN <=> (S)-Acetoin  (cytosol)
   Genes: 1256220_._3_._peg_._989

3. Acetoin:NAD+ oxidoreductase (rxn01685_c), EC 1.1.1.-, 1.1.1.304, 1.1.1.5
   NAD + ACTN <=> NADH + H+ + DTYL  (cytosol)
   Genes: 1256220_._3_._peg_._1957

4. rxn02527 (rxn02527_c), EC 1.1.1.-
   NADH + H+ + Butanal <=> NAD + n-Butanol  (cytosol)
   Genes: 1256220_._3_._peg_._2855

5. Acetoacetate:CoA ligase (AMP-forming) (rxn00988_c), EC 6.2.1.16
   ATP + CoA + Acetoacetate => PPi + AMP + H+ + Acetoacetyl-CoA  (cytosol)
   Genes: 1256220_._3_._peg_._271

Genes: 1256220_._3_._peg_._1957, 1256220_._3_._peg_._989, 1256220_._3_._peg_._2855, 1256220_._3_._peg_._271